AGORA2 Escherichia coli 97 0007: Phenylalanine metabolism
Organism: Escherichia coli 97 0007
33 reactions and 40 genes.

reaction | equation | compartment | EC | gene rule | PMID
3HCINNMH: 3-hydroxycinnamate hydroxylase | 3-hydroxycinnamic acid + proton + Nicotinamide adenine dinucleotide - reduced + O2 -> 2,3-dihydroxicinnamic acid + Water + Nicotinamide adenine dinucleotide | cytosol | 1.14.13.- | BD66_RS21075 | -
DHCINDO: 2,3-dihydroxycinnamate 1,2-dioxygenase | 2,3-dihydroxicinnamic acid + O2 -> proton + 2-hydroxy-6-ketononatrienedioate | cytosol | 1.13.11.16 | BD66_RS21070 | -
HKNTDH: 2-hydroxy-6-ketononotrienedioate hydrolase | Water + 2-hydroxy-6-ketononatrienedioate -> Fumarate + proton + 2-Oxopent-4-enoate | cytosol | 3.7.1.14 | BD66_RS21065 | -
OP4ENH: 2-oxopent-4-enoate hydratase | Water + 2-Oxopent-4-enoate -> 4-Hydroxy-2-oxopentanoate | cytosol | 4.2.1.80 | BD66_RS21060 or WP_000160723.1 | -
HOPNTAL: 4-hydroxy-2-oxopentanoate aldolase | 4-Hydroxy-2-oxopentanoate -> Acetaldehyde + Pyruvate | cytosol | 4.1.3.39 | (WP_001013510.1 or BD66_RS21050) or (WP_001013510.1 or BD66_RS21050) | -
3HPPPNH: 3-(3-hydroxy-phenyl)propionate hydroxylase | 3-(3-hydroxy-phenyl)propionate + proton + Nicotinamide adenine dinucleotide - reduced + O2 -> 3-(2,3-Dihydroxyphenyl)propanoate + Water + Nicotinamide adenine dinucleotide | cytosol | 1.14.13.- | BD66_RS21075 | -
HPPPNDO: 2,3-dihydroxypheylpropionate 1,2-dioxygenase | 3-(2,3-Dihydroxyphenyl)propanoate + O2 -> proton + 2-Hydroxy-6-oxonona-2,4-diene-1,9-dioate | cytosol | 1.13.11.16 | BD66_RS21070 | -
HKNDDH: 2-hydroxy-6-ketonona-2,4-dienedioic acid hydrolase | Water + 2-Hydroxy-6-oxonona-2,4-diene-1,9-dioate -> proton + 2-Oxopent-4-enoate + Succinate | cytosol | 3.7.1.- | BD66_RS21065 | -
DDPA: 3-deoxy-D-arabino-heptulosonate 7-phosphate synthetase | D-Erythrose 4-phosphate + Water + Phosphoenolpyruvate -> 2-Dehydro-3-deoxy-D-arabino-heptonate 7-phosphate + hydrogenphosphate | cytosol | 4.1.2.15 | unknown genes and (BD66_RS09455 or BD66_RS14030 or BD66_RS19245) | -
DHQS: 3-dehydroquinate synthase | 2-Dehydro-3-deoxy-D-arabino-heptonate 7-phosphate -> 3-Dehydroquinate + hydrogenphosphate | cytosol | 4.2.3.4 | WP_000439863.1 or BD66_RS05775 | -
DHQTi: 3-dehydroquinate dehydratase, irreversible | 3-Dehydroquinate -> 3-Dehydroshikimate + Water | cytosol | 4.2.1.10 | BD66_RS14095 | -
SHK3Dr: shikimate dehydrogenase | 3-Dehydroshikimate + proton + Nicotinamide adenine dinucleotide phosphate - reduced <-> Nicotinamide adenine dinucleotide phosphate + Shikimate | cytosol | 1.1.1.25 | BD66_RS06195 or BD66_RS14100 or WP_000451254.1 or WP_000383479.1 | -
SHK3OR: shikimate:NAD+ 3-oxidoreductase | Nicotinamide adenine dinucleotide + Shikimate <-> 3-Dehydroshikimate + proton + Nicotinamide adenine dinucleotide - reduced | cytosol | - | WP_000383479.1 | -
SHKK: shikimate kinase | ATP + Shikimate -> ADP + proton + Shikimate 5-phosphate | cytosol | 2.7.1.71 | BD66_RS05770 or BD66_RS20895 or (WP_000818618.1 or WP_000193393.1) | -
PSCVT: 3-phosphoshikimate 1-carboxyvinyltransferase | Phosphoenolpyruvate + Shikimate 5-phosphate <-> 5-O-(1-Carboxyvinyl)-3-phosphoshikimate + hydrogenphosphate | cytosol | 2.5.1.19 | BD66_RS18365 | -
CHORS: chorismate synthase | 5-O-(1-Carboxyvinyl)-3-phosphoshikimate -> chorismate + hydrogenphosphate | cytosol | 4.2.3.5 | BD66_RS10820 or WP_001297933.1 | -
CHORM: chorismate mutase | chorismate -> Prephenate | cytosol | 5.4.99.5 | - | -
LAGAT: L-arogenate aminotransferase | L-Arogenate + 2-Oxoglutarate <-> L-glutamate + Prephenate | cytosol | - | WP_001297164.1 or BD66_RS07200 | -
PHETA1: Phenylalanine Transaminase | 2-Oxoglutarate + L-phenylalanine <-> L-glutamate + keto-phenylpyruvate | cytosol | 2.6.1.1, 2.6.1.42, 2.6.1.5, 2.6.1.57, 2.6.1.58, 2.6.1.9 | BD66_RS01975 or (unknown gene and (BD66_RS17295 or WP_000108963.1)) | -
LARGNAT: L-arogenate:2-oxoglutarate aminotransferase | L-Arogenate + Oxaloacetate <-> L-aspartate + Prephenate | cytosol | 2.6.1.57 | BD66_RS01975 or BD66_RS13820 | -
PPNDH: prephenate dehydratase | proton + Prephenate -> Carbon dioxide + Water + keto-phenylpyruvate | cytosol | 4.2.1.51 | BD66_RS09465 | -
QUI3OR: L-quinate:NADP+ 3-oxidoreductase | Nicotinamide adenine dinucleotide phosphate + Quinate <-> 3-Dehydroquinate + proton + Nicotinamide adenine dinucleotide phosphate - reduced | cytosol | - | WP_000383479.1 | -
QUI5OR: Quinate:NAD+ 5-oxidoreductase | Nicotinamide adenine dinucleotide + Quinate <-> 3-Dehydroquinate + proton + Nicotinamide adenine dinucleotide - reduced | cytosol | - | WP_000383479.1 | -
MELTOX: Melilotate 3-monooxygenase | proton + Melilotate + Nicotinamide adenine dinucleotide - reduced + O2 -> 3-(2,3-Dihydroxyphenyl)propanoate + Water + Nicotinamide adenine dinucleotide | cytosol | 1.14.13.4 | BD66_RS21075 | -
PACCOAL: Phenylacetate Coenzyme A Ligase | ATP + Coenzyme A + phenylacetate -> AMP + phenylacetyl-CoA(4-) + Diphosphate | cytosol | 6.2.1.30 | - | -
PHACOAO: predicted multicomponent oxygenase/reductase subunit for phenylacetic acid degradation | Water + O2 + phenylacetyl-CoA(4-) -> cis-dihydrodiol derivative of phenylacetyl-CoA | cytosol | 1.14.13.149 | - | -
KACOAT2: Beta-ketoadipyl-CoA thiolase | Coenzyme A + cis-dihydrodiol derivative of phenylacetyl-CoA + Water -> Acetyl-CoA + 3-hydroxyadipyl-CoA | cytosol | 2.3.1.16 | - | -
PHYCBOXL: L-Phenylalanine Carboxy-Lyase | proton + L-phenylalanine -> Carbon dioxide + 2-phenylethanamine | cytosol | 4.1.1.28, 4.1.1.53 | BD66_RS02455 or WP_001005582.1 | -
PPPNDO: Phenylpropanoate Dioxygenase | proton + Nicotinamide adenine dinucleotide - reduced + O2 + Phenylpropanoate -> cis-3-(3-carboxyethyl)-3,5-cyclohexadiene-1,2-diol + Nicotinamide adenine dinucleotide | cytosol | 1.14.12.19 | BD66_RS09735 or BD66_RS09730 or (BD66_RS0125420 and BD66_RS09720) | -
DHPPD: 2,3-dihydroxyphenylpropionate dehydrogenase | cis-3-(3-carboxyethyl)-3,5-cyclohexadiene-1,2-diol + Nicotinamide adenine dinucleotide -> 3-(2,3-Dihydroxyphenyl)propanoate + proton + Nicotinamide adenine dinucleotide - reduced | cytosol | 1.3.1.87 | BD66_RS09725 | -
PhAL: L-Phenylalanine ammonia-lyase | L-phenylalanine <-> trans-Cinnamate + Ammonium | cytosol | - | WP_001301840.1 or BD66_RS27445 | -
CINNDO: Cinnamate dioxygenase | trans-Cinnamate + proton + Nicotinamide adenine dinucleotide - reduced + O2 -> cis-3-(3-carboxyethenyl)-3,5-cyclohexadiene-1,2-diol + Nicotinamide adenine dinucleotide | cytosol | 1.14.12.19, 1.14.12.- | BD66_RS09735 or BD66_RS09730 | -
DHCIND: 2,3-dihydroxycinnamate dehydrogenase | cis-3-(3-carboxyethenyl)-3,5-cyclohexadiene-1,2-diol + Nicotinamide adenine dinucleotide -> 2,3-dihydroxicinnamic acid + proton + Nicotinamide adenine dinucleotide - reduced | cytosol | 1.3.1.87 | BD66_RS09725 | -

Genes: BD66_RS21075, BD66_RS10820, WP_001297933.1, BD66_RS09735, BD66_RS09730, BD66_RS09455, BD66_RS14030, BD66_RS19245, BD66_RS09725, BD66_RS21070, WP_000439863.1, BD66_RS05775, BD66_RS14095, BD66_RS21065, WP_001013510.1, BD66_RS21050, WP_001297164.1, BD66_RS07200, BD66_RS01975, BD66_RS13820, BD66_RS21060, WP_000160723.1, BD66_RS17295, WP_000108963.1, BD66_RS02455, WP_001005582.1, BD66_RS09465, BD66_RS0125420, BD66_RS09720, BD66_RS18365, WP_001301840.1, BD66_RS27445, WP_000383479.1, BD66_RS06195, BD66_RS14100, WP_000451254.1, BD66_RS05770, BD66_RS20895, WP_000818618.1, WP_000193393.1